Nucleotide interconversion in an organism or community that the file does not name
Subsystem of Sphingomonas_sp_MAG_02_testmultiplegenomes (TheMEMOLab/SalmonMicrobialGenomeAtlas_SMGA), a genome-scale metabolic model of an organism or community that the file does not name. It holds 53 reactions and 30 genes.

reaction | equation | compartment | EC | gene rule | PMID
Adenylate Kinase | AMP + ATP <=> 2 ADP | cytosol | 2.7.4.3 | Sphingomonas_sp._MAG_02__testmultiplegenomes.RAST.CDS.1135 | -
AMP nucleosidase | AMP + H2O => Adenine + alpha-D-Ribose 5-phosphate | cytosol | 3.2.2.4 | Sphingomonas_sp._MAG_02__testmultiplegenomes.RAST.CDS.732 | -
3, 5-Bisphosphate Nucleotidase | H2O + adenosine 3,5-bismonophosphate(4-) => AMP + phosphate | cytosol | 3.1.3.7, 3.1.3.97 | Sphingomonas_sp._MAG_02__testmultiplegenomes.RAST.CDS.3521 | -
Cytidylate Kinase (CMP) | ATP + CMP <=> ADP + CDP | cytosol | 2.7.4.14, 2.7.4.25 | Sphingomonas_sp._MAG_02__testmultiplegenomes.RAST.CDS.1762 | -
Nucleoside-Diphosphate Kinase (ATP:CDP) | ATP + CDP <=> ADP + CTP | cytosol | 2.7.4.6 | Sphingomonas_sp._MAG_02__testmultiplegenomes.RAST.CDS.3175 | -
dCTP deaminase | CTP + H2O + H+ => Ammonium + UTP | cytosol | 3.5.4.13 | Sphingomonas_sp._MAG_02__testmultiplegenomes.RAST.CDS.3089 | -
CTP Synthase (NH3) | ATP + Ammonium + UTP => ADP + CTP + 2 H+ + phosphate | cytosol | 6.3.4.2 | Sphingomonas_sp._MAG_02__testmultiplegenomes.RAST.CDS.1339 | -
Nucleoside triphosphate pyrophosphorylase (ctp) | CTP + H2O => CMP + H+ + Diphosphate | cytosol | 3.6.1.65, 3.6.1.8, 3.6.1.9 | Sphingomonas_sp._MAG_02__testmultiplegenomes.RAST.CDS.3367 | -
Nucleoside-Diphosphate Kinase (ATP:UDP) | ATP + UDP <=> ADP + UTP | cytosol | 2.7.4.6 | Sphingomonas_sp._MAG_02__testmultiplegenomes.RAST.CDS.3175 | -
Nucleoside triphosphate pyrophosphorylase (utp) | H2O + UTP => H+ + Diphosphate + UMP | cytosol | 3.6.1.8, 3.6.1.9 | Sphingomonas_sp._MAG_02__testmultiplegenomes.RAST.CDS.3367 | -
UMP Kinase | ATP + UMP <=> ADP + UDP | cytosol | 2.7.4.14, 2.7.4.22, 2.7.4.4 | Sphingomonas_sp._MAG_02__testmultiplegenomes.RAST.CDS.741 | -
Ribonucleoside-Diphosphate Reductase (CDP) | CDP + Reduced thioredoxin => dCDP + H2O + Oxidized thioredoxin | cytosol | 1.17.4.1 | Sphingomonas_sp._MAG_02__testmultiplegenomes.RAST.CDS.223 | -
Cytidylate Kinase (dCMP) | ATP + dCMP <=> ADP + dCDP | cytosol | 2.7.4.13, 2.7.4.14, 2.7.4.25 | Sphingomonas_sp._MAG_02__testmultiplegenomes.RAST.CDS.1762 | -
Nucleoside-Diphosphate Kinase (ATP:dCDP) | ATP + dCDP <=> ADP + dCTP | cytosol | 2.7.4.6 | Sphingomonas_sp._MAG_02__testmultiplegenomes.RAST.CDS.3175 | -
dCTP deaminase | dCTP + H2O + H+ => dUTP + Ammonium | cytosol | 3.5.4.13 | Sphingomonas_sp._MAG_02__testmultiplegenomes.RAST.CDS.3089 | -
Nucleoside-Diphosphate Kinase (ATP:dUDP) | ATP + dUDP <=> ADP + dUTP | cytosol | 2.7.4.6 | Sphingomonas_sp._MAG_02__testmultiplegenomes.RAST.CDS.3175 | -
Deoxyuridine Kinase (ATP:Deoxyuridine) | ATP + Deoxyuridine => ADP + dUMP + H+ | cytosol | 2.7.1.145, 2.7.1.21 | Sphingomonas_sp._MAG_02__testmultiplegenomes.RAST.CDS.3239 | -
Thymidylate Synthase | dUMP + 5,10-Methylenetetrahydrofolate => 7,8-Dihydrofolate + dTMP | cytosol | 2.1.1.45 | Sphingomonas_sp._MAG_02__testmultiplegenomes.RAST.CDS.2558 | -
DTMP Kinase | ATP + dTMP => ADP + dTDP | cytosol | 2.7.4.12, 2.7.4.13, 2.7.4.9 | Sphingomonas_sp._MAG_02__testmultiplegenomes.RAST.CDS.2630 | -
Nucleoside-Diphosphate Kinase (ATP:dTDP) | ATP + dTDP <=> ADP + dTTP | cytosol | 2.7.4.6 | Sphingomonas_sp._MAG_02__testmultiplegenomes.RAST.CDS.3175 | -
Nucleoside triphosphate pyrophosphorylase (dttp) | dTTP + H2O => dTMP + H+ + Diphosphate | cytosol | 3.6.1.19, 3.6.1.9 | Sphingomonas_sp._MAG_02__testmultiplegenomes.RAST.CDS.3367 | -
ATP:dUMP Phosphotransferase | ATP + dUMP <=> ADP + dUDP | cytosol | - | Sphingomonas_sp._MAG_02__testmultiplegenomes.RAST.CDS.2630 | -
hypoxanthine dehydrogenase | H2O + Hypoxanthine + NAD+ => H+ + NADH + Xanthine | cytosol | 1.17.1.4 | Sphingomonas_sp._MAG_02__testmultiplegenomes.RAST.CDS.266 or Sphingomonas_sp._MAG_02__testmultiplegenomes.RAST.CDS.1083 or Sphingomonas_sp._MAG_02__testmultiplegenomes.RAST.CDS.79 | -
Nucleoside-Diphosphate Kinase (ATP:GDP) | ATP + GDP <=> ADP + GTP | cytosol | 2.7.4.6 | Sphingomonas_sp._MAG_02__testmultiplegenomes.RAST.CDS.3175 | -
Nucleoside-Diphosphate Kinase (ATP:DIDP) | ATP + dIDP <=> ADP + dITP(4-) | cytosol | 2.7.4.6 | Sphingomonas_sp._MAG_02__testmultiplegenomes.RAST.CDS.3175 | -
Nucleoside Triphosphate Pyrophosphorylase (dITP) | dITP(4-) + H2O => 2-deoxyinosine 5-phosphate(2-) + H+ + Diphosphate | cytosol | 3.6.1.-, 3.6.1.66 | Sphingomonas_sp._MAG_02__testmultiplegenomes.RAST.CDS.159 | -
Nucleoside-Diphosphate Kinase (ATP:IDP) | ATP + IDP(3-) <=> ADP + ITP(3-) | cytosol | 2.7.4.6 | Sphingomonas_sp._MAG_02__testmultiplegenomes.RAST.CDS.3175 | -
Nucleoside Triphosphate Pyrophosphorylase (ITP) | H2O + ITP(3-) => H+ + IMP + Diphosphate | cytosol | 3.6.1.-, 3.6.1.8, 3.6.1.9 | Sphingomonas_sp._MAG_02__testmultiplegenomes.RAST.CDS.159 | -
Adenylosuccinate Synthase | L-aspartate + GTP + IMP => N6-(1,2-Dicarboxyethyl)-AMP + GDP + 2 H+ + phosphate | cytosol | 6.3.4.4 | Sphingomonas_sp._MAG_02__testmultiplegenomes.RAST.CDS.1038 | -
IMP Dehydrogenase | H2O + IMP + NAD+ => H+ + NADH + Xanthosine 5-phosphate | cytosol | 1.1.1.205 | Sphingomonas_sp._MAG_02__testmultiplegenomes.RAST.CDS.346 | -
GMP Synthase | ATP + L-glutamine + H2O + Xanthosine 5-phosphate => AMP + L-glutamate + GMP + 2 H+ + Diphosphate | cytosol | 6.3.5.2 | Sphingomonas_sp._MAG_02__testmultiplegenomes.RAST.CDS.1144 or Sphingomonas_sp._MAG_02__testmultiplegenomes.RAST.CDS.1144 or Sphingomonas_sp._MAG_02__testmultiplegenomes.RAST.CDS.3797 | -
Guanylate Kinase (GMP:ATP) | ATP + GMP <=> ADP + GDP | cytosol | 2.7.4.8 | - | -
5-Nucleotidase (GMP) | GMP + H2O => Guanosine + phosphate | cytosol | 3.1.3.5 | Sphingomonas_sp._MAG_02__testmultiplegenomes.RAST.CDS.3482 or Sphingomonas_sp._MAG_02__testmultiplegenomes.RAST.CDS.2786 | -
5-Nucleotidase (XMP) | H2O + Xanthosine 5-phosphate => phosphate + xanthosine | cytosol | 3.1.3.5 | Sphingomonas_sp._MAG_02__testmultiplegenomes.RAST.CDS.2786 or Sphingomonas_sp._MAG_02__testmultiplegenomes.RAST.CDS.3482 | -
5-Nucleotidase (dAMP) | dAMP(2-) + H2O => 2-deoxyadenosine + phosphate | cytosol | 3.1.3.5, 3.1.3.89 | Sphingomonas_sp._MAG_02__testmultiplegenomes.RAST.CDS.2786 or Sphingomonas_sp._MAG_02__testmultiplegenomes.RAST.CDS.3482 | -
Deoxyadenosine Deaminase | 2-deoxyadenosine + H2O + H+ => Deoxyinosine + Ammonium | cytosol | 3.5.4.4 | Sphingomonas_sp._MAG_02__testmultiplegenomes.RAST.CDS.3590 | -
nucleoside-triphosphatase (GTP) | GTP + H2O => GDP + H+ + phosphate | cytosol | 3.6.1.15, 3.6.1.5, 3.6.5.1 | Sphingomonas_sp._MAG_02__testmultiplegenomes.RAST.CDS.1952 | -
Nucleoside Triphosphate Pyrophosphorylase (XTP) | H2O + XTP => H+ + Diphosphate + Xanthosine 5-phosphate | cytosol | 3.6.1.-, 3.6.1.66 | Sphingomonas_sp._MAG_02__testmultiplegenomes.RAST.CDS.159 | -
Nucleoside triphosphate pyrophosphorylase (atp) | ATP + H2O => AMP + H+ + Diphosphate | cytosol | 3.6.1.8, 3.6.1.9 | Sphingomonas_sp._MAG_02__testmultiplegenomes.RAST.CDS.3367 | -
guanosine-3,5-bis(diphosphate) 3-diphosphatase | H2O + Guanosine 3,5-bis(diphosphate) => GDP + Diphosphate | cytosol | 3.1.7.2 | Sphingomonas_sp._MAG_02__testmultiplegenomes.RAST.CDS.927 | -
Ribonucleoside-Diphosphate Reductase (ADP) | ADP + Reduced thioredoxin => dADP + H2O + Oxidized thioredoxin | cytosol | 1.17.4.1 | Sphingomonas_sp._MAG_02__testmultiplegenomes.RAST.CDS.223 | -
Nucleoside-Diphosphate Kinase (ATP:dADP) | ATP + dADP <=> ADP + dATP | cytosol | 2.7.4.6 | Sphingomonas_sp._MAG_02__testmultiplegenomes.RAST.CDS.3175 | -
ATP:AMP Phosphotransferase Ec:2.7.4.11 | ATP + dAMP(2-) <=> ADP + dADP | cytosol | - | Sphingomonas_sp._MAG_02__testmultiplegenomes.RAST.CDS.1135 | -
Ribonucleoside-Diphosphate Reductase (GDP) | GDP + Reduced thioredoxin => dGDP + H2O + Oxidized thioredoxin | cytosol | 1.17.4.1 | Sphingomonas_sp._MAG_02__testmultiplegenomes.RAST.CDS.223 | -
Nucleoside-Diphosphate Kinase (ATP:dGDP) | ATP + dGDP <=> ADP + dGTP | cytosol | 2.7.4.6 | Sphingomonas_sp._MAG_02__testmultiplegenomes.RAST.CDS.3175 | -
Nucleoside triphosphate pyrophosphorylase (dgtp) | dGTP + H2O => dGMP + H+ + Diphosphate | cytosol | 3.6.1.-, 3.6.1.19, 3.6.1.9 | Sphingomonas_sp._MAG_02__testmultiplegenomes.RAST.CDS.3367 | -
5-Nucleotidase (dGMP) | dGMP + H2O => Deoxyguanosine + phosphate | cytosol | 3.1.3.5, 3.1.3.89 | Sphingomonas_sp._MAG_02__testmultiplegenomes.RAST.CDS.2786 or Sphingomonas_sp._MAG_02__testmultiplegenomes.RAST.CDS.3482 | -
Nucleoside triphosphate tripolyhydrolase | dGTP + H2O => Deoxyguanosine + triphosphate(5-) | cytosol | 3.1.5.1 | Sphingomonas_sp._MAG_02__testmultiplegenomes.RAST.CDS.3613 | -
adenylate kinase (Inorganic triphosphate) | AMP + triphosphate(5-) <=> ADP + Diphosphate | cytosol | 2.7.4.3 | Sphingomonas_sp._MAG_02__testmultiplegenomes.RAST.CDS.1135 | -
Ribonucleoside-Diphosphate Reductase (UDP) | Reduced thioredoxin + UDP => dUDP + H2O + Oxidized thioredoxin | cytosol | 1.17.4.1 | Sphingomonas_sp._MAG_02__testmultiplegenomes.RAST.CDS.223 | -
Sulfate Adenylyltransferase | ATP + H+ + sulfate => 5-adenylyl sulfate(2-) + Diphosphate | cytosol | 2.7.7.4 | Sphingomonas_sp._MAG_02__testmultiplegenomes.RAST.CDS.1823 or (Sphingomonas_sp._MAG_02__testmultiplegenomes.RAST.CDS.3522 or Sphingomonas_sp._MAG_02__testmultiplegenomes.RAST.CDS.1824) | -
Adenylyl-Sulfate Kinase | 5-adenylyl sulfate(2-) + ATP => ADP + H+ + Phosphoadenosine phosphosulfate | cytosol | 2.7.1.25 | Sphingomonas_sp._MAG_02__testmultiplegenomes.RAST.CDS.1824 or Sphingomonas_sp._MAG_02__testmultiplegenomes.RAST.CDS.3522 | -
Thymidine Kinase (ATP:Thymidine) | ATP + Thymidine => ADP + dTMP + H+ | cytosol | 2.7.1.145, 2.7.1.21 | Sphingomonas_sp._MAG_02__testmultiplegenomes.RAST.CDS.3239 | -

Genes: Sphingomonas_sp._MAG_02__testmultiplegenomes.RAST.CDS.1135, Sphingomonas_sp._MAG_02__testmultiplegenomes.RAST.CDS.1824, Sphingomonas_sp._MAG_02__testmultiplegenomes.RAST.CDS.3522, Sphingomonas_sp._MAG_02__testmultiplegenomes.RAST.CDS.1038, Sphingomonas_sp._MAG_02__testmultiplegenomes.RAST.CDS.732, Sphingomonas_sp._MAG_02__testmultiplegenomes.RAST.CDS.3521, Sphingomonas_sp._MAG_02__testmultiplegenomes.RAST.CDS.1339, Sphingomonas_sp._MAG_02__testmultiplegenomes.RAST.CDS.1762, Sphingomonas_sp._MAG_02__testmultiplegenomes.RAST.CDS.3590, Sphingomonas_sp._MAG_02__testmultiplegenomes.RAST.CDS.3089, Sphingomonas_sp._MAG_02__testmultiplegenomes.RAST.CDS.2630, Sphingomonas_sp._MAG_02__testmultiplegenomes.RAST.CDS.3239, Sphingomonas_sp._MAG_02__testmultiplegenomes.RAST.CDS.1144, Sphingomonas_sp._MAG_02__testmultiplegenomes.RAST.CDS.3797, Sphingomonas_sp._MAG_02__testmultiplegenomes.RAST.CDS.266, Sphingomonas_sp._MAG_02__testmultiplegenomes.RAST.CDS.1083, Sphingomonas_sp._MAG_02__testmultiplegenomes.RAST.CDS.79, Sphingomonas_sp._MAG_02__testmultiplegenomes.RAST.CDS.346, Sphingomonas_sp._MAG_02__testmultiplegenomes.RAST.CDS.3175, Sphingomonas_sp._MAG_02__testmultiplegenomes.RAST.CDS.2786, Sphingomonas_sp._MAG_02__testmultiplegenomes.RAST.CDS.3482, Sphingomonas_sp._MAG_02__testmultiplegenomes.RAST.CDS.1952, Sphingomonas_sp._MAG_02__testmultiplegenomes.RAST.CDS.3367, Sphingomonas_sp._MAG_02__testmultiplegenomes.RAST.CDS.159, Sphingomonas_sp._MAG_02__testmultiplegenomes.RAST.CDS.3613, Sphingomonas_sp._MAG_02__testmultiplegenomes.RAST.CDS.927, Sphingomonas_sp._MAG_02__testmultiplegenomes.RAST.CDS.223, Sphingomonas_sp._MAG_02__testmultiplegenomes.RAST.CDS.1823, Sphingomonas_sp._MAG_02__testmultiplegenomes.RAST.CDS.2558, Sphingomonas_sp._MAG_02__testmultiplegenomes.RAST.CDS.741